Ubiquinone and other terpenoid-quinone biosynthesis in Streptococcus pneumoniae CGSP14
Subsystem of AGORA2 Streptococcus pneumoniae CGSP14, a genome-scale metabolic model of Streptococcus pneumoniae CGSP14, version 2.01. It holds 21 reactions and 1 gene.

reaction | equation | compartment | EC | gene rule | PMID
oxidoreductase | 2-Octaprenyl-3-methyl-6-methoxy-1,4-benzoquinone + NADPH + O2 → H2O + NADP+ + 2-Octaprenyl-3-methyl-5-hydroxy-6-methoxy-1,4-benzoquinone | cytosol | 1.14.13.- | - | -
3-demethylubiquinone-9 3-o-methyltransferase | S-Adenosyl-L-methionine + 2-Octaprenyl-3-methyl-5-hydroxy-6-methoxy-1,4-benzoquinone ⇌ S-Adenosyl-L-homocysteine + Ubiquinone-8 | cytosol | 2.1.1.64 | - | -
S-adenosylmethione:2-demthylmenaquinone methyltransferase (menaquinone 7), reversed | S-Adenosyl-L-homocysteine + H+ + Menaquinone 7 → 2-Demethylmenaquinone 7 + S-Adenosyl-L-methionine | cytosol | 2.1.1.163 | - | -
1,4-dihydroxy-2-naphthoate polyprenyltransferase | 2-Demethylmenaquinone 7 + CO2 + NADH + Diphosphate → 1,4-Dihydroxy-2-naphthoate + all-trans-Heptaprenyl diphosphate + NAD+ | cytosol | 2.5.1.74 | - | -
1,4-dihydroxy-2-naphthoate octaprenyltransferase | 1,4-Dihydroxy-2-naphthoate + H+ + all-trans-Octaprenyl diphosphate → 2-Demethylmenaquinol 8 + CO2 + Diphosphate | cytosol | 2.5.1.74 | - | -
S-adenosylmethione:2-demthylmenaquinone methyltransferase (menaquinone 8) | 2-Demethylmenaquinone 8 + S-Adenosyl-L-methionine ⇌ S-Adenosyl-L-homocysteine + H+ + Menaquinone 8 | cytosol | - | 516950.5.1671.peg | -
3-Dimethylubiquinonol 3-methyltransferase | 2-Octaprenyl-3-methyl-5-hydroxy-6-methoxy-1,4-benzoquinol + S-Adenosyl-L-methionine → S-Adenosyl-L-homocysteine + H+ + Ubiquinol-8 | cytosol | 2.1.1.64 | - | -
2-octaprenyl-6-hydroxyphenol methylase | 2-Octaprenyl-6-hydroxyphenol + S-Adenosyl-L-methionine → 2-Octaprenyl-6-methoxyphenol + S-Adenosyl-L-homocysteine + H+ | cytosol | 2.1.1.222, 2.1.1.64 | - | -
2-octaprenyl-6-methoxyphenol hydroxylase | 2-Octaprenyl-6-methoxyphenol + O2 → 2-Octaprenyl-6-methoxy-1,4-benzoquinone + H2O | cytosol | 1.14.13.- | - | -
2-octaprenyl-6-methoxyphenol hydroxylase (anaerobic) | 2-Octaprenyl-6-methoxyphenol + 2 ATP + 3 H2O + NAD+ → 2-Octaprenyl-6-methoxy-1,4-benzoquinol + 2 ADP + 3 H+ + NADH + 2 phosphate | cytosol | 1.14.13.- | - | -
2-Octaprenyl-6-methoxy-benzoquinol methylase | 2-Octaprenyl-6-methoxy-1,4-benzoquinol + S-Adenosyl-L-methionine → 2-Octaprenyl-3-methyl-6-methoxy- 1,4-benzoquinol + S-Adenosyl-L-homocysteine + H+ | cytosol | 2.1.1.201 | - | -
2-Octaprenyl-3-methyl-6-methoxy-1,4-benzoquinol hydroxylase (anaerobic) | 2-Octaprenyl-3-methyl-6-methoxy- 1,4-benzoquinol + 2 ATP + 3 H2O + NAD+ → 2-Octaprenyl-3-methyl-5-hydroxy-6-methoxy-1,4-benzoquinol + 2 ADP + 3 H+ + NADH + 2 phosphate | cytosol | 1.14.13.- | - | -
Chorismate pyruvate lyase | chorismate → 4-hydroxybenzoate + Pyruvate | cytosol | 4.1.3.40 | - | -
Hydroxybenzoate octaprenyltransferase | 4-hydroxybenzoate + all-trans-Octaprenyl diphosphate → 3-Octaprenyl-4-hydroxybenzoate + Diphosphate | cytosol | 2.5.1.39 | - | -
Octaprenyl-hydroxybenzoate decarboxylase | 3-Octaprenyl-4-hydroxybenzoate + H+ → 2-Octaprenylphenol + CO2 | cytosol | 4.1.1.- | - | -
2-Octaprenylphenol hydroxylase (anaerobic) | 2-Octaprenylphenol + 2 ATP + 3 H2O + NAD+ → 2-Octaprenyl-6-hydroxyphenol + 2 ADP + 3 H+ + NADH + 2 phosphate | cytosol | - | - | -
2 succinyl 6 hydroxy 2 4 cyclohexadiene 1 carboxylate synthase | 2-Oxoglutarate + H+ + Isochorismate ⇌ 2-Succinyl-6-hydroxy-2,4-cyclohexadiene-1-carboxylate + CO2 + Pyruvate | cytosol | 4.2.99.20, 2.2.1.9 | - | -
O-succinylbenzoate-CoA synthase | 2-Succinyl-6-hydroxy-2,4-cyclohexadiene-1-carboxylate → H2O + o-Succinylbenzoate | cytosol | 4.2.1.- | - | -
o-succinylbenzoate-CoA ligase | ATP + CoA + o-Succinylbenzoate → AMP + Diphosphate + O-Succinylbenzoyl-CoA | cytosol | 6.2.1.26 | - | -
naphthoate synthase | O-Succinylbenzoyl-CoA → CoA + 1,4-Dihydroxy-2-naphthoate | cytosol | 4.1.3.36 | - | -
isochorismate synthase | chorismate ⇌ Isochorismate | cytosol | 5.4.99.6 | - | -